Cardiolipin Biosynthesis CL(18:1(9Z)/18:0/22:5(4Z,7Z,10Z,13Z,16Z)/18:2(9Z,12Z)) (SMP0214545)

Organism: Homo sapiens
Category: Metabolite Pathway / Metabolic

Description:
Cardiolipin (CL) is an important component of the inner mitochondrial membrane where it constitutes about 20% of the total lipid composition. It is essential for the optimal function of numerous enzymes that are involved in mitochondrial energy metabolism (Wikipedia). Cardiolipin biosynthesis occurs mainly in the mitochondria, but there also exists an alternative synthesis route for CDP-diacylglycerol that takes place in the endoplasmic reticulum. This second route may supplement this pathway. All membrane-localized enzymes are coloured dark green in the image. First, dihydroxyacetone phosphate (or glycerone phosphate) from glycolysis is used by the cytosolic enzyme glycerol-3-phosphate dehydrogenase [NAD(+)] to synthesize sn-glycerol 3-phosphate. Second, the mitochondrial outer membrane enzyme glycerol-3-phosphate acyltransferase esterifies an acyl-group to the sn-1 position of sn-glycerol 3-phosphate to form 1-acyl-sn-glycerol 3-phosphate (lysophosphatidic acid or LPA). Third, the enzyme 1-acyl-sn-glycerol-3-phosphate acyltransferase converts LPA into phosphatidic acid (PA or 1,2-diacyl-sn-glycerol 3-phosphate) by esterifying an acyl-group to the sn-2 position of the glycerol backbone. PA is then transferred to the inner mitochondrial membrane to continue cardiolipin synthesis. Fourth, magnesium-dependent phosphatidate cytidylyltransferase catalyzes the conversion of PA into CDP-diacylglycerol. Fifth, CDP-diacylglycerol--glycerol-3-phosphate 3-phosphatidyltransferase synthesizes phosphatidylglycerophosphate (PGP). Sixth, phosphatidylglycerophosphatase and protein-tyrosine phosphatase dephosphorylates PGP to form phosphatidylglycerol (PG). Last, cardiolipin synthase catalyzes the synthesis of cardiolipin by transferring a phosphatidyl group from a second CDP-diacylglycerol to PG. It requires a divalent metal cation cofactor.

Proteins:
Glycerol-3-phosphate dehydrogenase [NAD(+)], cytoplasmic (GPD1, P21695); 1-Acyl-sn-glycerol-3-phosphate acyltransferase epsilon (AGPAT5, Q9NUQ2); Phosphatidate cytidylyltransferase 2 (CDS2, O95674); CDP-diacylglycerol--glycerol-3-phosphate 3-phosphatidyltransferase, mitochondrial (PGS1, Q32NB8); Phosphatidylglycerophosphatase and protein-tyrosine phosphatase 1 (PTPMT1, Q8WUK0); Cardiolipin synthase (CRLS1, Q9UJA2); Glycerol-3-phosphate acyltransferase

Genes in the diagram:
GPAM

Metabolites:
CDP-DG(18:1(9Z)/18:0); CDP-DG(22:5(4Z,7Z,10Z,13Z,16Z)/18:2(9Z,12Z)); Coenzyme A; Cytidine monophosphate; Cytidine triphosphate; Dihydroxyacetone phosphate; Glycerol 3-phosphate; Hydrogen Ion; LysoPA(18:1(9Z)/0:0); NAD; NADH; Oleoyl-CoA; PA(18:1(9Z)/18:0); PG(16:0/16:0); PGP(18:1(9Z)/18:0); Phosphate; Pyrophosphate; Stearoyl-CoA; Water

Reactions among these elements:
1. Dihydroxyacetone phosphate + NADH => Glycerol 3-phosphate + NAD; catalysed by Glycerol-3-phosphate dehydrogenase [NAD(+)], cytoplasmic (GPD1)
2. Oleoyl-CoA + Glycerol 3-phosphate => Coenzyme A + LysoPA(18:1(9Z)/0:0); catalysed by Glycerol-3-phosphate acyltransferase (GPAM), glycerol-3-phosphate acyltransferase
3. LysoPA(18:1(9Z)/0:0) + Stearoyl-CoA => PA(18:1(9Z)/18:0) + Coenzyme A; catalysed by 1-Acyl-sn-glycerol-3-phosphate acyltransferase epsilon (AGPAT5)
4. Cytidine triphosphate + PA(18:1(9Z)/18:0) => Pyrophosphate + CDP-DG(18:1(9Z)/18:0); catalysed by Phosphatidate cytidylyltransferase 2 (CDS2)
5. CDP-DG(18:1(9Z)/18:0) + Glycerol 3-phosphate => PGP(18:1(9Z)/18:0) + Cytidine monophosphate; catalysed by CDP-diacylglycerol--glycerol-3-phosphate 3-phosphatidyltransferase, mitochondrial (PGS1)

References:
PMID 16678169, PMID 21173190, PMID 22409430, PMID 18238778, PMID 16460752, PMID 24549054, PMID 7772607, PMID 14702039, PMID 17974005